A KEGG organism pathway
Organism: Corynebacterium glutamicum ATCC 21831 (Prokaryotes > Bacteria > Actinomycetota > Corynebacterium)
Projected from a reference pathway through KEGG orthologs, so not all of it need apply to this organism.

[Reaction sequence 1 (genes listed for only part of it)]
(1) L-Aspartate => 4-Phospho-L-aspartate. ATP + L-Aspartate <=> ADP + 4-Phospho-L-aspartate (R00480, EC 2.7.2.4). Catalysed by aspartate kinase: AR0_01550.
(2) 4-Phospho-L-aspartate => L-Aspartate 4-semialdehyde. L-Aspartate 4-semialdehyde + Orthophosphate + NADP+ <=> 4-Phospho-L-aspartate + NADPH + H+ (R02291, EC 1.2.1.11). Catalysed by aspartate-semialdehyde dehydrogenase: AR0_01555.
(3) L-Aspartate 4-semialdehyde <=> L-Homoserine. L-Homoserine + NAD+ <=> L-Aspartate 4-semialdehyde + NADH + H+ (R01773, EC 1.1.1.3). Catalysed by homoserine dehydrogenase: AR0_06425. Alternatively: L-Homoserine + NADP+ <=> L-Aspartate 4-semialdehyde + NADPH + H+ (R01775, EC 1.1.1.3). Catalysed by homoserine dehydrogenase: AR0_06425.
(4) L-Homoserine <=> O-Succinyl-L-homoserine. Succinyl-CoA + L-Homoserine <=> CoA + O-Succinyl-L-homoserine (R01777, EC 2.3.1.46). Catalysed by homoserine O-acetyltransferase/O-succinyltransferase: AR0_03855.
(5) O-Succinyl-L-homoserine => L-Cystathionine. O-Succinyl-L-homoserine + L-Cysteine <=> L-Cystathionine + Succinate (R03260, EC 2.5.1.48). Catalysed by cystathionine gamma-synthase: AR0_11720.
(6) From the product of step 3: L-Homoserine => O-Phospho-L-homoserine. ATP + L-Homoserine <=> ADP + O-Phospho-L-homoserine (R01771, EC 2.7.1.39). Catalysed by homoserine kinase: AR0_06430.
(7) O-Phospho-L-homoserine => L-Cystathionine. Reaction R13363. No gene is listed for this step.
(8) L-Cystathionine => L-Homocysteine. L-Cystathionine + H2O <=> L-Homocysteine + Ammonia + Pyruvate (R01286, EC 4.4.1.13). Catalysed by cysteine-S-conjugate beta-lyase: AR0_11045.
(9) L-Homocysteine => L-Methionine. 5-Methyltetrahydrofolate + L-Homocysteine <=> Tetrahydrofolate + L-Methionine (R00946, EC 2.1.1.13). Catalysed by 5-methyltetrahydrofolate--homocysteine methyltransferase: AR0_08075.

[Reaction sequence 2]
(1) L-Serine <=> O-Acetyl-L-serine. L-Serine + Acetyl-CoA <=> O-Acetyl-L-serine + CoA (R00586, EC 2.3.1.30). Catalysed by serine O-acetyltransferase: AR0_02180, AR0_12305.
(2) O-Acetyl-L-serine + Hydrogen sulfide => L-Cysteine. O-Acetyl-L-serine + Hydrogen sulfide <=> L-Cysteine + Acetate (R00897, EC 2.5.1.47). Catalysed by cysteine synthase: AR0_12300.

[Reaction sequence 3 (genes listed for only part of it)]
(1) L-Methionine => S-Adenosyl-L-methionine. Orthophosphate + Diphosphate + S-Adenosyl-L-methionine <=> ATP + L-Methionine + H2O (R00177, EC 2.5.1.6). Catalysed by S-adenosylmethionine synthetase: AR0_08520.
(2) S-Adenosyl-L-methionine => S-Adenosyl-L-homocysteine. Reaction R04858. No gene is listed for this step.
(3) S-Adenosyl-L-homocysteine => L-Homocysteine. S-Adenosyl-L-homocysteine + H2O <=> Adenosine + L-Homocysteine (R00192, EC 3.13.2.1). Catalysed by adenosylhomocysteinase: AR0_04330.
(4) L-Serine + L-Homocysteine => L-Cystathionine. Reaction R01290. No gene is listed for this step.

[Further reactions]
* S-Adenosylmethioninamine => 5'-Methylthioadenosine. S-Adenosylmethioninamine + Putrescine <=> 5'-Methylthioadenosine + Spermidine (R01920, EC 2.5.1.16). Catalysed by spermidine synthase: AR0_13100.
* 5'-Methylthioadenosine => 5-Methylthio-D-ribose. 5'-Methylthioadenosine + H2O <=> Adenine + 5-Methylthio-D-ribose (R01401, EC 3.2.2.9). Catalysed by adenosylhomocysteine nucleosidase: AR0_13570.
* 5'-Methylthioadenosine => S-Methyl-5-thio-D-ribose 1-phosphate. 5'-Methylthioadenosine + Orthophosphate <=> Adenine + S-Methyl-5-thio-D-ribose 1-phosphate (R01402, EC 2.4.2.28). Catalysed by purine-nucleoside/S-methyl-5'-thioadenosine phosphorylase / adenosine deaminase: AR0_10220.
* S-Adenosyl-L-homocysteine => S-Ribosyl-L-homocysteine. S-Adenosyl-L-homocysteine + H2O <=> S-Ribosyl-L-homocysteine + Adenine (R00194, EC 3.2.2.9). Catalysed by adenosylhomocysteine nucleosidase: AR0_13570.
* Methanethiol => L-Methionine. O-Acetyl-L-homoserine + Methanethiol <=> L-Methionine + Acetate (R00651, EC 2.5.1.49). Catalysed by O-acetylhomoserine (thiol)-lyase: AR0_03860.
* L-Homoserine => O-Acetyl-L-homoserine. Acetyl-CoA + L-Homoserine <=> CoA + O-Acetyl-L-homoserine (R01776, EC 2.3.1.31). Catalysed by homoserine O-acetyltransferase/O-succinyltransferase: AR0_03855.
* O-Acetyl-L-homoserine => L-Homocysteine. O-Acetyl-L-homoserine + Hydrogen sulfide <=> L-Homocysteine + Acetate (R01287, EC 2.5.1.49). Catalysed by O-acetylhomoserine (thiol)-lyase: AR0_03860.
* O-Acetyl-L-homoserine => L-Homocysteine. O-Acetyl-L-homoserine + Thiosulfate + Thioredoxin + H+ <=> L-Homocysteine + Sulfite + Thioredoxin disulfide + Acetate (R02026). Catalysed by cystathionine gamma-synthase: AR0_11720; O-acetylhomoserine (thiol)-lyase: AR0_03860.
* O-Acetyl-L-homoserine => L-Cystathionine. O-Acetyl-L-homoserine + L-Cysteine <=> L-Cystathionine + Acetate (R03217, EC 2.5.1.48). Catalysed by cystathionine gamma-synthase: AR0_11720.
* O-Succinyl-L-homoserine => 2-Oxobutanoate. O-Succinyl-L-homoserine + H2O <=> 2-Oxobutanoate + Succinate + Ammonia (R00999, EC 2.5.1.48). Catalysed by cystathionine gamma-synthase: AR0_11720.
* 2-Oxobutanoate <=> (S)-2-Aminobutanoate. (S)-2-Aminobutanoate + 2-Oxoglutarate <=> 2-Oxobutanoate + L-Glutamate (R10991, EC 2.6.1.42). Catalysed by branched-chain amino acid aminotransferase: AR0_10475.
* O-Succinyl-L-homoserine => L-Homocysteine. O-Succinyl-L-homoserine + Hydrogen sulfide <=> L-Homocysteine + Succinate (R01288, EC 2.5.1.48). Catalysed by cystathionine gamma-synthase: AR0_11720.
* L-Cysteine <=> Pyruvate. L-Cysteine + H2O <=> Hydrogen sulfide + Pyruvate + Ammonia (R00782, EC 4.4.1.13). Catalysed by cysteine-S-conjugate beta-lyase: AR0_11045.
* Mercaptopyruvate => 3-Mercaptolactate. 3-Mercaptolactate + NAD+ <=> Mercaptopyruvate + NADH + H+ (R03104, EC 1.1.1.27). Catalysed by L-lactate dehydrogenase: ldh (AR0_14140).
* Mercaptopyruvate => Pyruvate. Mercaptopyruvate + Thioredoxin <=> Hydrogen sulfide + Pyruvate + Thioredoxin disulfide (R03105, EC 2.8.1.2). Catalysed by thiosulfate/3-mercaptopyruvate sulfurtransferase: AR0_07655.
* L-Cystine => Thiocysteine. L-Cystine + H2O <=> Pyruvate + Ammonia + Thiocysteine (R02408, EC 4.4.1.13). Catalysed by cysteine-S-conjugate beta-lyase: AR0_11045.
* L-Serine => Dehydroalanine. L-Serine <=> Dehydroalanine + H2O (R00590, EC 4.3.1.17). Catalysed by L-serine dehydratase: AR0_08725.
* O-Phospho-L-serine <=> 3-Phosphonooxypyruvate. O-Phospho-L-serine + 2-Oxoglutarate <=> 3-Phosphonooxypyruvate + L-Glutamate (R04173, EC 2.6.1.52). Catalysed by phosphoserine aminotransferase: AR0_04695.
* 3-Phosphonooxypyruvate <=> 3-Phospho-D-glycerate. 3-Phospho-D-glycerate + NAD+ <=> 3-Phosphonooxypyruvate + NADH + H+ (R01513, EC 1.1.1.95). Catalysed by D-3-phosphoglycerate dehydrogenase / 2-oxoglutarate reductase: AR0_06900.
* O-Phospho-L-serine => L-Cysteine. O-Phospho-L-serine + Hydrogen sulfide <=> L-Cysteine + Orthophosphate (R07274, EC 2.5.1.47). Catalysed by cysteine synthase: AR0_12300.
* (2R)-3-Sulfolactate <=> 3-Sulfopyruvate. (2R)-3-Sulfolactate + NAD+ <=> 3-Sulfopyruvate + NADH + H+ (R07136, EC 1.1.1.37). Catalysed by malate dehydrogenase: AR0_11395.

Name of this pathway: Cysteine and methionine metabolism - Corynebacterium glutamicum ATCC 21831
KEGG pathway cgj00270
Class: Metabolism > Amino acid metabolism

[Modules complete in this genome]
* Cysteine biosynthesis, serine => cysteine (M00021)
* Methionine biosynthesis, aspartate => homoserine => methionine (M00017)
